Polycyclic aromatic hydrocarbon degradation in Halorhodospira halophila (strain DSM 244 / SL1)
Subsystem of Path2Models BMID000000141905, a genome-scale metabolic model of Halorhodospira halophila (strain DSM 244 / SL1). It holds 1 reaction.
The model assigns no subsystems; reactions are grouped by the KEGG pathway of their KEGG reaction, so a group may be only a fragment of its pathway. Arrows are two-way because the pipeline did not curate directions.

reaction | equation | compartment | EC | gene rule | PMID
MNXR4119_i: Protocatechuate:oxygen 3,4-oxidoreductase (decyclizing) | 2 H(+) + 3-carboxy-cis,cis-muconate(3-) <=> 3,4-dihydroxybenzoate + dioxygen | intracellular | 1.13.11.3 | - | -